The Consensus Genome-Scale Metabolic Model of Yeast (hongzhonglu/digital_cell_course): Pentose phosphate pathway
Organism: Saccharomyces cerevisiae S288C
16 reactions and 21 genes.

- 2-deoxy-D-ribose + ATP => 2-deoxy-D-ribose 5-phosphate + ADP + H+ in the cytoplasm. deoxyribokinase (EC 2.7.1.15), encoded by RBK1 [YCR036W].
- D-glucose 6-phosphate <=> D-glucose 1-phosphate in the cytoplasm. phosphoglucomutase (EC 5.4.2.2), encoded by PGM2 [YMR105C] or PGM1 [YKL127W]. PMID 18042468, 8119301.
- alpha-D-ribose 1-phosphate(2-) <=> ribose-5-phosphate in the cytoplasm. phosphopentomutase (EC 5.4.2.2, 5.4.2.7), encoded by PGM1 [YKL127W] or PGM2 [YMR105C] or PRM15 [YMR278W].
- ATP + ribose-5-phosphate => AMP + H+ + PRPP in the cytoplasm. phosphoribosylpyrophosphate synthetase (EC 2.7.6.1), encoded by (PRS1 [YKL181W] and PRS2 [YER099C]) or (PRS1 [YKL181W] and PRS3 [YHL011C]) or (PRS1 [YKL181W] and PRS4 [YBL068W]) or (PRS2 [YER099C] and PRS5 [YOL061W]) or (PRS4 [YBL068W] and PRS5 [YOL061W]). PMID 10212224.
- D-ribulose 5-phosphate <=> ribose-5-phosphate in the cytoplasm. ribose-5-phosphate isomerase (EC 5.3.1.6), encoded by RKI1 [YOR095C]. PMID 9763699.
- D-xylulose 5-phosphate + ribose-5-phosphate <=> glyceraldehyde 3-phosphate + sedoheptulose 7-phosphate in the cytoplasm. transketolase 1 (EC 2.2.1.1), encoded by TKL2 [YBR117C] or TKL1 [YPR074C]. PMID 8268320.
- glyceraldehyde 3-phosphate + sedoheptulose 7-phosphate <=> D-erythrose 4-phosphate + D-fructose 6-phosphate in the cytoplasm. transaldolase (EC 2.2.1.2), encoded by NQM1 [YGR043C] or TAL1 [YLR354C]. PMID 8300619.
- D-erythrose 4-phosphate + D-xylulose 5-phosphate <=> D-fructose 6-phosphate + glyceraldehyde 3-phosphate in the cytoplasm. transketolase 2 (EC 2.2.1.1), encoded by TKL2 [YBR117C] or TKL1 [YPR074C].
- ATP + D-ribose => ADP + H+ + ribose-5-phosphate in the cytoplasm. ribokinase (EC 2.7.1.15), encoded by RBK1 [YCR036W]. PMID 1964349. KEGG ID curated (PR #220)
- H+ + NADPH + 5-dehydro-D-gluconate => NADP(+) + D-gluconate in the cytoplasm. D-Gluconate:NADP+ 5-oxidoreductase (EC 1.1.1.-, 1.1.1.69), no gene assigned. added after the Biolog update (PR #149); rhea:23936;5-dehydro-D-gluconate_C Source
- D-glucose 6-phosphate + NADP(+) => 6-O-phosphono-D-glucono-1,5-lactone + H+ + NADPH in the cytoplasm. glucose 6-phosphate dehydrogenase (EC 1.1.1.49), encoded by ZWF1 [YNL241C]. PMID 2269430.
- 6-O-phosphono-D-glucono-1,5-lactone + H2O => 6-phospho-D-gluconate + H+ in the cytoplasm. 6-phosphogluconolactonase (EC 3.1.1.31), encoded by SOL4 [YGR248W] or SOL3 [YHR163W]. PMID 14454532.
- 6-phospho-D-gluconate + NADP(+) => CO2 + D-ribulose 5-phosphate + NADPH in the cytoplasm. phosphogluconate dehydrogenase (EC 1.1.1.44), encoded by GND2 [YGR256W] or GND1 [YHR183W]. PMID 24626.
- D-ribulose 5-phosphate <=> D-xylulose 5-phosphate in the cytoplasm. ribulose 5-phosphate 3-epimerase (EC 5.1.3.1), encoded by RPE1 [YJL121C]. PMID 9032985.
- ATP + D-gluconate <=> 6-phospho-D-gluconate + ADP + H+ in the cytoplasm. ATP:D-Gluconate 6-phosphotransferase (EC 2.7.1.12), encoded by YDR248C. added after new annotation (PR #142)
- 6-phospho-D-gluconate + H2O => phosphate + D-gluconate in the cytoplasm. 6-phosphogluconate phosphatase (EC 3.1.3.-, 3.1.3.2, 3.1.3.29), no gene assigned. metabolites observed in metabolomics data (PR #156) | model.S(610,3928) curated (PR #222)

Genes: SOL4, SOL3, RBK1, ZWF1, PGM2, PGM1, GND2, GND1, PRM15, PRS1, PRS2, PRS3, PRS4, PRS5, RKI1, RPE1, NQM1, TAL1, TKL2, TKL1, YDR248C